Cardiolipin Biosynthesis CL(i-12:0/i-14:0/i-15:0/i-13:0) (SMP0051878, PW052786)

Organism: Homo sapiens
Category: Metabolite Pathway / Disease

Summary
Cardiolipin (CL) is an important component of the inner mitochondrial membrane where it constitutes about 20% of the total lipid composition. It is essential for the optimal function of numerous enzymes that are involved in mitochondrial energy metabolism. (Wikipedia) Cardiolipin biosynthesis occurs mainly in the mitochondria, but there also exists an alternative synthesis route for CDP-diacylglycerol that takes place in the endoplasmic reticulum. This second route may supplement this pathway. All membrane-localized enzymes are coloured dark green in the image. First, dihydroxyacetone phosphate (or glycerone phosphate) from glycolysis is used by the cytosolic enzyme glycerol-3-phosphate dehydrogenase [NAD(+)] to synthesize sn-glycerol 3-phosphate. Second, the mitochondrial outer membrane enzyme glycerol-3-phosphate acyltransferase esterifies an acyl-group to the sn-1 position of sn-glycerol 3-phosphate to form 1-acyl-sn-glycerol 3-phosphate (lysophosphatidic acid or LPA). Third, the enzyme 1-acyl-sn-glycerol-3-phosphate acyltransferase converts LPA into phosphatidic acid (PA or 1,2-diacyl-sn-glycerol 3-phosphate) by esterifying an acyl-group to the sn-2 position of the glycerol backbone. PA is then transferred to the inner mitochondrial membrane to continue cardiolipin synthesis. Fourth, magnesium-dependent phosphatidate cytidylyltransferase catalyzes the conversion of PA into CDP-diacylglycerol. Fifth, CDP-diacylglycerol--glycerol-3-phosphate 3-phosphatidyltransferase synthesizes phosphatidylglycerophosphate (PGP). Sixth, phosphatidylglycerophosphatase and protein-tyrosine phosphatase dephosphorylates PGP to form phosphatidylglycerol (PG). Last, cardiolipin synthase catalyzes the synthesis of cardiolipin by transferring a phosphatidyl group from a second CDP-diacylglycerol to PG. It requires a divalent metal cation cofactor. Newly synthesized cardiolipins undergo remodeling, a process carried out by the enzyme tafazzin. A mutated tafazzin gene disrupts this post-synthetic remodeling and causes Barth syndrome (BTHS), an X-linked human disease (PMID: 16973164). BTHS patients seem to lack acyl specificity and consequently, many potential cardiolipin species can exist (PMID: 16226238).

Steps
1. NADH + Dihydroxyacetone phosphate + Hydrogen Ion => NAD + Glycerol 3-phosphate; catalyst: Glycerol-3-phosphate dehydrogenase [NAD(+)], cytoplasmic (GPD1)
2. Isododecanoyl-CoA + Glycerol 3-phosphate => Coenzyme A + LPA(i-12:0/0:0); catalyst: Glycerol-3-phosphate acyltransferase 1, mitochondrial (GPAM)
3. LPA(i-12:0/0:0) + Isotetradecanoyl-CoA => Coenzyme A + PA(i-12:0/i-14:0); catalyst: 1-acyl-sn-glycerol-3-phosphate acyltransferase epsilon (AGPAT5)
4. PA(i-12:0/i-14:0) + Cytidine triphosphate => Pyrophosphate + CDP-DG(i-12:0/i-14:0); catalyst: Phosphatidate cytidylyltransferase 2 (CDS2); EC 2.7.7.41
5. Glycerol 3-phosphate + CDP-DG(i-12:0/i-14:0) => Cytidine monophosphate + PGP(i-12:0/i-14:0); catalyst: CDP-diacylglycerol--glycerol-3-phosphate 3-phosphatidyltransferase, mitochondrial (PGS1); EC 2.7.8.5
6. PGP(i-12:0/i-14:0) + Water => PG(i-12:0/i-14:0) + Phosphate; catalyst: Phosphatidylglycerophosphatase and protein-tyrosine phosphatase 1 (PTPMT1)
7. CDP-DG(i-15:0/i-13:0) + PG(i-12:0/i-14:0) => Cytidine monophosphate + CL(i-12:0/i-14:0/i-15:0/i-13:0); catalyst: Cardiolipin synthase (CRLS1)

Linked pathways
Glycolysis via Dihydroxyacetone phosphate

Proteins
Phosphatidate cytidylyltransferase 2 (CDS2, O95674); Cardiolipin synthase (CRLS1, Q9UJA2); CDP-diacylglycerol--glycerol-3-phosphate 3-phosphatidyltransferase, mitochondrial (PGS1, Q32NB8); Glycerol-3-phosphate acyltransferase 1, mitochondrial (GPAM, Q9HCL2); Glycerol-3-phosphate dehydrogenase [NAD(+)], cytoplasmic (GPD1, P21695); Phosphatidylglycerophosphatase and protein-tyrosine phosphatase 1 (PTPMT1, Q8WUK0); 1-acyl-sn-glycerol-3-phosphate acyltransferase epsilon (AGPAT5, Q9NUQ2)

Metabolites
CDP-DG(i-12:0/i-14:0); CDP-DG(i-15:0/i-13:0); CL(i-12:0/i-14:0/i-15:0/i-13:0); Coenzyme A; Cytidine monophosphate; Cytidine triphosphate; Dihydroxyacetone phosphate; Glycerol 3-phosphate; Hydrogen Ion; Isododecanoyl-CoA; Isotetradecanoyl-CoA; LPA(i-12:0/0:0); NAD; NADH; PA(i-12:0/i-14:0); PG(i-12:0/i-14:0); PGP(i-12:0/i-14:0); Phosphate; Pyrophosphate; Water

References
PMID 16678169, PMID 21173190, PMID 22409430, PMID 18238778, PMID 16460752, PMID 24549054, PMID 7772607, PMID 14702039, PMID 17974005